AGORA2 Salmonella enterica subsp enterica serovar Agona str 26 F 98: Urea cycle
Organism: Salmonella enterica subsp enterica serovar Agona str 26 F 98
8 reactions and 20 genes.

reaction | equation | compartment | EC | gene rule | PMID
ACGS: N-acetylglutamate synthase | Acetyl-CoA + L-glutamate -> N-acetyl-L-glutamate(2-) + CoA + H+ | cytosol | 2.3.1.1 | 1265681.3.2688_1.peg | -
ACODAr: Acetylornithine deacetylase, reversible | N(2)-acetyl-L-ornithine + H2O <-> Acetate + Ornithine | cytosol | 3.5.1.14, 3.5.1.16 | 1265681.3.2447.peg or 1265681.3.304.peg or 1265681.3.646_10.peg | -
GLYAMDTRc: Glycine Amidinotransferase, Cytosolic | L-arginine + Glycine <-> guanidinoacetic acid + Ornithine | cytosol | 2.1.4.1 | SA26_RS23655 or SA26_RS12115 or SA26_RS26700 or WP_000130175.1 | -
OCBT: ornithine carbamoyltransferase | Carbamoyl phosphate + Ornithine <-> L-citrulline + H+ + phosphate | cytosol | 2.1.3.3 | 1265681.3.1751_21.peg or 1265681.3.1755_21.peg | -
ORNDC: Ornithine Decarboxylase | H+ + Ornithine -> CO2 + Putrescine | cytosol | 4.1.1.17 | (WP_000839737.1 or SA26_RS24375 or SA26_RS12260 or WP_001292402.1) or (SA26_RS19770 or WP_000132306.1 or WP_000056587.1 or SA26_RS24135) | -
SPMS: Spermidine Synthase | S-Adenosylmethioninamine + Putrescine -> 5-Methylthioadenosine + H+ + Spermidine | cytosol | 2.5.1.16 | SA26_RS08585 | -
AGPR: N-acetyl-g-glutamyl-phosphate reductase | 2-acetamido-5-oxopentanoate + NADP+ + phosphate <-> N-acetyl-L-gamma-glutamyl phosphate(3-) + H+ + NADPH | cytosol | 1.2.1.38 | 1265681.3.928.peg | -
G5SADs: L-Glutamate 5-Semialdehyde Dehydratase (Spontaneous) | L-Glutamate 5-semialdehyde -> 1-Pyrroline-5-carboxylate + H2O + H+ | cytosol | - | - | -